CL_bin_8_pep (JianfengLiu1/Biohydrogen_GEMs_iMeta), a genome-scale metabolic model of an organism or community that the file does not name: subsystems with one or two reactions
The model file names no subsystems; reactions are grouped by the subsystem or pathway that their identifiers have in BiGG, VMH, KEGG or MetaCyc, so a group may be only a fragment of its pathway.

Alanine, aspartate and glutamate metabolism
1. 3-Aminopropanoate 2-oxoglutarate aminotransferase (3A2OA)
   2-Oxoglutarate + Beta-Alanine <=> L-Glutamate + Malonate semialdehyde  (cytosol)
   Genes: CL_bin_8_GM000230
2. Serine-pyruvate aminotransferase (SPTc), EC 2.6.1.51
   Pyruvate + L-Serine => L-Alanine + Hydroxypyruvate  (cytosol)
   Genes: CL_bin_8_GM001287

Lysine biosynthesis
1. AACT
   Acetyl-CoA + 2-Oxoglutarate + H2O + 2 H+ <=> CoA + 2 Hydroxybutane 1 2 4 tricarboxylate C7H7O7  (cytosol)
   Genes: CL_bin_8_GM000929
2. Dihydrodipicolinate reductase (NADH) reversible (DHDPRx_r), EC 1.3.1.26
   2,3-Dihydrodipicolinate + H+ + NADH => NAD+ + 2,3,4,5-Tetrahydrodipicolinate  (cytosol)
   Genes: CL_bin_8_GM000973

Selenoamino acid metabolism
1. O3-Acetyl-L-serine acetate-lyase (adding hydrogen sulfide), cytosol (ACSERL), EC 2.5.1.47
   O-Acetyl-L-serine + Selenide => Acetate + Selenocysteine  (cytosol)
2. Selenocysteine lyase (nadph) (SELCYSLY3)
   NADPH + Selenocysteine => L-Alanine + NADP+ + Selenide  (cytosol)
   Genes: CL_bin_8_GM000955

Alternate Carbon, Butanediol Metabolism
1. Acetoin dehydrogenase (ACTD2)
   R Acetoin + CoA + NAD+ => Acetaldehyde + Acetyl-CoA + H+ + NADH  (cytosol)
   Genes: CL_bin_8_GM001112 or (CL_bin_8_GM001112 and CL_bin_8_GM001118 and CL_bin_8_GM001119)

Coenzymes and prosthetic groups
1. 4 amino 5 hydroxymethyl 2 methylpyrimidine synthetase (AHMMPS_1)
   5-amino-1-(5-phospho-D-ribosyl)imidazole + H2O => 4-Amino-5-hydroxymethyl-2-methylpyrimidine + Glycolaldehyde + 0.5 O2 + Phosphate  (cytosol)
   Genes: CL_bin_8_GM000089

IMP Biosynthesis
1. Phosphoribosylaminoimidazole carboxylase (AIRCr), EC 4.1.1.21
   5-amino-1-(5-phospho-D-ribosyl)imidazole + CO2 <=> 5-amino-1-(5-phospho-D-ribosyl)imidazole-4-carboxylate + H+  (cytosol)
   Genes: CL_bin_8_GM001627

Ubiquinone Biosynthesis
1. S-adenosylmethione:2-demthylmenaquinone methyltransferase (menaquinone 8) (AMMQT8)
   2-Demethylmenaquinone 8 + S-Adenosyl-L-methionine + H+ => S-Adenosyl-L-homocysteine + Menaquinol 8  (cytosol)

Cofactor and Prosthetic Group Biosynthesis, Pantothenate and CoA Biosynthesis
1. ATP:pantetheine-4'-phosphate adenylyltransferase (APPAT), EC 2.7.7.3
   ATP + H+ + Pantetheine 4'-phosphate => Dephospho-CoA + Diphosphate  (cytosol)
   Genes: CL_bin_8_GM001366

Urea cycle/amino group metabolism
1. Arginase (ARGN), EC 3.5.3.1
   L-Arginine + H2O => Ornithine + Urea  (cytosol)

Aromatic Compound degradation
1. Benzoate CoA ligase (BCOALIG), EC 6.2.1.25
   ATP + Benzoate + CoA + 4 H+ => AMP + Benzoyl-CoA + Diphosphate  (cytosol)
2. Benzoylsuccinyl-CoA thiolase (BSCT)
   CoA + 4 H+ + O-Succinylbenzoyl-CoA <=> Benzoyl-CoA + Succinyl-CoA  (cytosol)

Iron uptake and metabolism
1. Carboxymycobactin Fe loading reaction  spontaneous (CMCBTFexs)
   Carboxymycobactin T (R=8 carbon, final carbon is carboxyl group) + Iron (Fe3+) => Iron(III) chelated carboxymycobactin T (R=8 carbon, final carbon is carboxyl group)  (extracellular space)
   Genes: none (spontaneous)
2. Mycobactin Fe loading reaction  spontaneous (MCBTFUexs)
   Iron (Fe3+) + Mycobactin T => Iron III chelated mycobactin T  (extracellular space)
   Genes: none (spontaneous)

Galactose metabolism
1. CT6PT
   CTP + D-Tagatose 6-phosphate => CDP + H+ + D-Tagatose 1,6-biphosphate  (cytosol)
   Genes: CL_bin_8_GM001238
2. UT6PT
   D-Tagatose 6-phosphate + UTP => H+ + D-Tagatose 1,6-biphosphate + UDP  (cytosol)
   Genes: CL_bin_8_GM001238

Redox Metabolism
1. CYTBD2
   2 H+ [cytosol] + Menaquinol 8 [cytosol] + 0.5 O2 [cytosol] => H2O [cytosol] + 2 H+ [extracellular space] + Menaquinone 8 [cytosol]

Glyoxylate and dicarboxylate metabolism
1. 2-dehydro-3-deoxy-phosphogluconate aldolase (DDPGA), EC 4.1.3.16, 4.1.3.42
   4 Hydroxy 2 oxoglutarate <=> Glyoxylate + Pyruvate  (cytosol)
   Genes: CL_bin_8_GM000567 or CL_bin_8_GM000573 or (CL_bin_8_GM000684 and CL_bin_8_GM001409)
2. Serine-glyoxilate aminotransferase (SPT_syn), EC 2.6.1.45
   Glyoxylate + L-Serine <=> Glycine + Hydroxypyruvate  (cytosol)
   Genes: CL_bin_8_GM001287

Glycerolipid metabolism
1. Dihydroxyacetone kinase (DHAK), EC 2.7.1.29
   ATP + Dihydroxyacetone => ADP + Dihydroxyacetone phosphate + H+  (cytosol)

Fatty Acid Degradation
1. Fatty acid  CoA ligase  tetradecanoate (FACOAL140)
   ATP + CoA + Tetradecanoate (n-C14:0) => AMP + Diphosphate + Tetradecanoyl-CoA (n-C14:0CoA)  (cytosol)
   Genes: CL_bin_8_GM001249

Beta oxidation of unsaturated fatty acids
1. FAD_14
   CoA + FAD + H2O + NAD+ + Octadecenoyl-CoA (n-C18:1CoA) => Acetyl-CoA + FADH2 + H+ + Hexadecenoyl-CoA (n-C16:1CoA) + NADH  (cytosol)

Transport, solvent extrusion
1. Formaldehyde extrusion pump (FALDep)
   Formaldehyde [cytosol] + H+ [periplasm] => Formaldehyde [extracellular space] + H+ [cytosol]
   Genes: CL_bin_8_GM001507

Methane metabolism
1. Formate dehydrogenase (FDH), EC 1.2.1.2
   Formate + NAD+ => CO2 + NADH  (cytosol)
   Genes: CL_bin_8_GM000690

Cholesterol metabolism
1. Farnesyltranstransferase (FRTT), EC 2.5.1.29
   Farnesyl diphosphate + Isopentenyl diphosphate => Geranylgeranyl diphosphate + Diphosphate  (cytosol)
   Genes: CL_bin_8_GM000762

One carbon pool by folate
1. Glycine cleavage complex (GCCb), EC 2.1.2.10
   S Aminomethyldihydrolipoylprotein CH6NS2X + 5,6,7,8-Tetrahydrofolate => Dihydrolipolprotein H2S2X + 5,10-Methylenetetrahydrofolate + Ammonium  (cytosol)
   Genes: CL_bin_8_GM001122 or CL_bin_8_GM001124

Carbohydrates and related molecules
1. Glyoxalate carboligase (GLXCBL), EC 4.1.1.47
   2 Glyoxylate + H+ => 2 Hydroxy 3 oxopropanoate + CO2  (cytosol)
2. 2 hydroxy 3 oxopropionate reductase  NAD (HOXPRx), EC 1.1.1.60
   (R)-Glycerate + NAD+ <=> 2 Hydroxy 3 oxopropanoate + H+ + NADH  (cytosol)
   Genes: CL_bin_8_GM000898

Riboflavin metabolism
1. GTP cyclohydrolase II (GTPCII)
   GTP + 3 H2O => 2 5 Diamino 6 hydroxy 4 5 phosphoribosylamino pyrimidine + Formate + 2 H+ + Diphosphate  (cytosol)
   Genes: CL_bin_8_GM000432

Hydrogen production
1. Bidirectional [NiFe] Hydrogenase (H2ASE_syn), EC 1.12.1.3, 1.12.1.5
   H+ + NADPH <=> Hydrogen + NADP+  (cytosol)
   Genes: CL_bin_8_GM000688 and CL_bin_8_GM000689

Nitrite metabolism
1. Hydroxylamine reductase (HAMR), EC 1.7.1.10, 1.7.99.1
   2 H+ + Hydroxylamine + NADH <=> H2O + NAD+ + Ammonium  (cytosol)
   Genes: CL_bin_8_GM000952

Sulfite metabolism
1. 3-Mercaptopyruvate:Cyanide Sulfurtransferase (HMR_6515)
   Mercaptopyruvate + Sulfite => Pyruvate + Thiosulfate  (cytosol)

Energy Metabolism
1. Hydrogenase (menaquinone8: 2 protons) (HYD2)
   Hydrogen [cytosol] + 2 H+ [cytosol] + Menaquinone 8 [cytosol] => 2 H+ [extracellular space] + Menaquinol 8 [cytosol]
   Genes: CL_bin_8_GM001000

Central Metabolism
1. Isobutyryl-CoA mutase (IBTMr), EC 5.4.99.13
   Butanoyl-CoA <=> Isobutyryl-CoA  (cytosol)
   Genes: CL_bin_8_GM001357 and CL_bin_8_GM001358
2. Pyruvate,phosphate dikinase. (PPDK), EC 2.7.9.1
   ATP + Phosphate + Pyruvate => AMP + H+ + Phosphoenolpyruvate + Diphosphate  (cytosol)
   Genes: CL_bin_8_GM001422

Polyprenyl Metabolism
1. IPDPUDCT
   Geranylgeranyl diphosphate + 7 Isopentenyl diphosphate + H+ => 7 Diphosphate + Undecaprenyl diphosphate  (cytosol)

Fatty acid synthesis
1. B-ketoacyl synthetase (n-C18:1) (KAS17)
   Acetyl-CoA + 22 H+ + 8 Malonyl CoA + 15 NADPH => 8 CO2 + 9 CoA + 7 H2O + 15 NADP+ + Octadecenoate (n-C18:1)  (cytosol)
   Genes: (CL_bin_8_GM001375 and CL_bin_8_GM001376 and CL_bin_8_GM001378) or (CL_bin_8_GM001314 and CL_bin_8_GM001375 and CL_bin_8_GM001376 and CL_bin_8_GM001378)
2. B-ketoacyl synthetase (n-C16:1) (KAS7)
   Acetyl-CoA + 19 H+ + 7 Malonyl CoA + 13 NADPH => 7 CO2 + 8 CoA + 6 H2O + Hexadecenoate (n-C16:1) + 13 NADP+  (cytosol)
   Genes: (CL_bin_8_GM001375 and CL_bin_8_GM001376 and CL_bin_8_GM001378) or (CL_bin_8_GM001314 and CL_bin_8_GM001375 and CL_bin_8_GM001376 and CL_bin_8_GM001378)

Lipids
1. B-ketoacyl synthetase (n-C14:0) (KAS2), EC 2.3.1.41
   Acetyl-CoA + 17 H+ + 6 Malonyl CoA + 12 NADPH => 6 CO2 + 7 CoA + 5 H2O + 12 NADP+ + Tetradecanoate (n-C14:0)  (cytosol)
   Genes: (CL_bin_8_GM001375 and CL_bin_8_GM001376 and CL_bin_8_GM001378) or (CL_bin_8_GM001314 and CL_bin_8_GM001375 and CL_bin_8_GM001376 and CL_bin_8_GM001378)

Fatty acid elongation
1. B-ketoacyl synthetase (palmitate, n-C16:0) (KAS8), EC 2.3.1.41, 2.3.1.85
   Acetyl-CoA + 20 H+ + 7 Malonyl CoA + 14 NADPH => 7 CO2 + 8 CoA + 6 H2O + Hexadecanoate (n-C16:0) + 14 NADP+  (cytosol)
   Genes: (CL_bin_8_GM001375 and CL_bin_8_GM001376 and CL_bin_8_GM001378) or (CL_bin_8_GM001314 and CL_bin_8_GM001375 and CL_bin_8_GM001376 and CL_bin_8_GM001378)

Channel-type facilitator
1. Potassium transport out via proton antiport (Kt3r)
   H+ [extracellular space] + Potassium [cytosol] => H+ [cytosol] + Potassium [extracellular space]
   Genes: CL_bin_8_GM000882
2. Cation Diffusion Facilitator (Cdf) Tcdb:2.A.4.2.3 (r2465_1)
   Zinc [extracellular space] => Zinc [cytosol]
   Genes: CL_bin_8_GM000159

Terpenoid backbone biosynthesis
1. MECDPDH4E
   2-C-methyl-D-erythritol 2,4-cyclodiphosphate + Reduced ferredoxin + H+ <=> Oxidized ferredoxin + 1-hydroxy-2-methyl-2-(E)-butenyl 4-diphosphate + H2O  (cytosol)
   Genes: CL_bin_8_GM000207

Cysteine and methionine metabolism
1. METRR
   L-Methionine <=> D-Methionine  (cytosol)
   Genes: CL_bin_8_GM000150 or CL_bin_8_GM001036

Inositol Metabolism
1. Methylmalonate-semialdehyde dehydrogenase (malonic semialdehyde) (MMSAD3), EC 1.2.1.18, 1.2.1.27
   CoA + Malonate semialdehyde + NAD+ => Acetyl-CoA + CO2 + NADH  (cytosol)

Oxidoreduction of electron transfer metabolites
1. NADH dehydrogenase (ubiquinone-8 & 3.5 protons) (NADH6), EC 1.6.5.3
   4.5 H+ [cytosol] + NADH [cytosol] + Ubiquinone-8 [cytosol] => 3.5 H+ [extracellular space] + NAD+ [cytosol] + Ubiquinol-8 [cytosol]
   Genes: CL_bin_8_GM000691

beta-Alanine metabolism
1. Nalpha-(beta-alanyl)-L-histidine hydrolase IR (NBAHH_ir)
   L-Carnosine + H2O => Beta-Alanine + L-Histidine  (cytosol)
   Genes: CL_bin_8_GM001078

Other
1. Ammomnium proton dissociation (NH3c)
   H+ + Ammonia <=> Ammonium  (cytosol)
   Genes: none (spontaneous)

Biomass and maintenance functions
1. Nucleoside-triphosphatase (ATP) (NTP1), EC 3.6.1.15, 3.6.1.3, 3.6.1.5, 3.6.1.8, 3.6.3.1, 3.6.3.10, 3.6.3.11, 3.6.3.12, 3.6.3.14, 3.6.3.15, 3.6.3.16, 3.6.3.17, 3.6.3.18, 3.6.3.19, 3.6.3.2, 3.6.3.20, 3.6.3.21, 3.6.3.22, 3.6.3.23, 3.6.3.24, 3.6.3.25, 3.6.3.26, 3.6.3.27, 3.6.3.28, 3.6.3.29, 3.6.3.3, 3.6.3.30, 3.6.3.31, 3.6.3.32, 3.6.3.33, 3.6.3.34, 3.6.3.35, 3.6.3.36, 3.6.3.37, 3.6.3.38, 3.6.3.39, 3.6.3.4, 3.6.3.40, 3.6.3.41, 3.6.3.42, 3.6.3.43, 3.6.3.44, 3.6.3.46, 3.6.3.47, 3.6.3.48, 3.6.3.49, 3.6.3.5, 3.6.3.50, 3.6.3.51, 3.6.3.52, 3.6.3.53, 3.6.3.54, 3.6.3.6, 3.6.3.7, 3.6.3.8, 3.6.3.9, 3.6.4.1, 3.6.4.10, 3.6.4.11, 3.6.4.12, 3.6.4.13, 3.6.4.2, 3.6.4.3, 3.6.4.4, 3.6.4.5, 3.6.4.6, 3.6.4.7, 3.6.4.8, 3.6.4.9
   ATP + H2O => ADP + H+ + Phosphate  (cytosol)
   Genes: CL_bin_8_GM001028 or CL_bin_8_GM001054
2. ATP maintenance requirement (ATPM), EC 3.6.1.15, 3.6.1.3, 3.6.1.5
   ATP + H2O => ADP + H+ + Phosphate  (cytosol)

Valine, leucine and isoleucine degradation
1. 2-oxoisovalerate dehydrogenase (acylating; 4-methyl-2-oxopentaoate) (OIVD1r), EC 1.2.1.25
   4-Methyl-2-oxopentanoate + CoA + NAD+ <=> CO2 + Isovaleryl-CoA + NADH  (cytosol)
   Genes: CL_bin_8_GM001118 or CL_bin_8_GM001119
2. 2-oxoisovalerate dehydrogenase (acylating; 3-methyl-2-oxobutanoate) (OIVD2), EC 1.2.1.25
   3-Methyl-2-oxobutanoate + CoA + NAD+ => CO2 + Isobutyryl-CoA + NADH  (cytosol)
   Genes: CL_bin_8_GM001118 or CL_bin_8_GM001119

Glyoxylate Metabolism
1. OXACOAL, EC 6.2.1.8
   ATP + CoA + Oxalate <=> AMP + Oxalyl-CoA + Diphosphate  (cytosol)

TCA cycle
1. Pyruvate carboxylase (PC), EC 6.4.1.1
   ATP + Bicarbonate + Pyruvate => ADP + H+ + Oxaloacetate + Phosphate  (cytosol)
   Genes: CL_bin_8_GM001409
2. Pyruvate dehydrogenase (dihydrolipoamide dehydrogenase) reversible (PDHcr), EC 1.8.1.4
   Dihydrolipoamide + NAD+ => H+ + Lipoamide + NADH  (cytosol)
   Genes: CL_bin_8_GM001119 or CL_bin_8_GM001120

CoA Biosynthesis
1. 4'-Phosphopantothenate:L-cysteine ligase (PPNCL3), EC 6.3.2.5
   D-4'-Phosphopantothenate + ATP + L-Cysteine => N-((R)-4-Phosphopantothenoyl)-L-cysteine + AMP + H+ + Diphosphate  (cytosol)
   Genes: CL_bin_8_GM001662

Purine metabolism (De novo)
1. Phosphoribosylamine---glycine ligase (PPRGL), EC 6.3.4.13
   ATP + Glycine + 5-Phospho-beta-D-ribosylamine <=> ADP + N1-(5-Phospho-D-ribosyl)glycinamide + H+ + Phosphate  (cytosol)
   Genes: CL_bin_8_GM001628
2. Phosphoribosylformylglycinamidine cyclo-ligase (PRFGCL), EC 6.3.3.1
   ATP + 2-(Formamido)-N1-(5-phospho-D-ribosyl)acetamidine => ADP + 5-amino-1-(5-phospho-D-ribosyl)imidazole + Phosphate + H+  (cytosol)
   Genes: CL_bin_8_GM001631

Nucleotides and nucleic acids
1. Phosphoribosylformylglycinamidine synthase (PRFGS_1), EC 6.3.5.3
   ATP + N2-Formyl-N1-(5-phospho-D-ribosyl)glycinamide + L-Glutamine + H2O => ADP + 2-(Formamido)-N1-(5-phospho-D-ribosyl)acetamidine + L-Glutamate + 2 H+ + Phosphate  (cytosol)
   Genes: CL_bin_8_GM001633

Translation
1. Pseudouridylate synthase (PSUDS)
   Alpha-D-Ribose 5-phosphate + Uracil => H2O + Pseudouridine 5 phosphate  (cytosol)
   Genes: CL_bin_8_GM001245

PEP-dependent transporter
1. TGTpts
   Phosphoenolpyruvate [cytosol] + Tagatose [extracellular space] => Pyruvate [cytosol] + D-Tagatose 6-phosphate [cytosol]
2. UACCpts
   H2O [cytosol] + Phosphoenolpyruvate [cytosol] + UDP-N-acetyl-3-O-(1-carboxyvinyl)-D-glucosamine [extracellular space] => 3 H+ [cytosol] + Phosphate [cytosol] + Pyruvate [cytosol] + UDP-N-acetyl-3-O-(1-carboxyvinyl)-D-glucosamine [cytosol]

Thiamine metabolism
1. Thiamin phosphatase (THMP), EC 3.1.3.2
   H2O + Thiamin monophosphate => Phosphate + Thiamin  (cytosol)

Tryptophan metabolism
1. Tryptophan transaminase (TRPTA), EC 2.6.1.27
   2-Oxoglutarate + L-Tryptophan <=> L-Glutamate + Indolepyruvate  (cytosol)
   Genes: CL_bin_8_GM000394

Aminosugar metabolism
1. UDP-N-acetyl-D-glucosamine 2-epimerase (Hydrolysis) (UAG2EMA), EC 3.2.1.183, 5.1.3.14, 5.1.3.7
   H2O + UDP-N-acetyl-D-glucosamine <=> N-Acetyl-D-mannosamine + H+ + UDP  (cytosol)
   Genes: CL_bin_8_GM000056
2. UDP-N-acetylglucosamine 4-epimerase (UAG4Ei), EC 5.1.3.2, 5.1.3.7
   UDP-N-acetyl-D-glucosamine <=> UDP-N-acetyl-D-galactosamine  (cytosol)

Cell Wall/Membrane/Envelope Metabolism
1. UDP-N-acetylglucosamine diphosphorylase (UAGDP_1)
   N-Acetyl-D-glucosamine 1-phosphate + UTP + H+ => Diphosphate + UDP-N-acetyl-D-glucosamine  (cytosol)
   Genes: CL_bin_8_GM001403

Amino sugar and nucleotide sugar metabolism
1. UAGHD
   H+ + NADH + UDP-N-acetyl-3-O-(1-carboxyvinyl)-D-glucosamine => NAD+ + UDP-N-acetylmuramate  (cytosol)
   Genes: CL_bin_8_GM001446

Pyrimidine catabolism
1. B-ureidopropionase (UPPN), EC 3.5.1.6
   N-Carbamoyl-beta-alanine + H2O + 2 H+ => Beta-Alanine + CO2 + Ammonium  (cytosol)
   Genes: CL_bin_8_GM001571